ecModel_batch (SysBioChalmers/EnzymeConstrained_humanModels): Thiamine metabolism
Organism: Homo sapiens
5 reactions and 3 genes.

1. (No1) (HMR_4204No1)
   ATP [cytosol] + thiamin [cytosol] + 0.0040258 prot_Q9H3S4 [extracellular] -> AMP [cytosol] + H+ [cytosol] + thiamin-PP [cytosol]
   Genes: TPK1

2. (No1) (HMR_4206No1)
   ATP [cytosol] + thiamin-PP [cytosol] + 0.0040258 prot_Q9H3S4 [extracellular] -> ADP [cytosol] + thiamin-PPP [cytosol]
   Genes: TPK1

3. (No1) (HMR_4207No1)
   H2O [cytosol] + thiamin-PPP [cytosol] + 1.1574e-06 prot_Q9BU02 [extracellular] -> H+ [cytosol] + Pi [cytosol] + thiamin-PP [cytosol]
   Genes: THTPA

4. (No1) (HMR_4208No1)
   H2O [cytosol] + thiamin-PP [cytosol] + 0.0323 prot_Q9BSD7 [extracellular] -> H+ [cytosol] + Pi [cytosol] + thiamin-P [cytosol]
   Genes: NTPCR

5. (No1) (HMR_8744No1)
   H2O [mitochondria] + thiamin-PP [mitochondria] + 0.0323 prot_Q9BSD7 [extracellular] -> H+ [mitochondria] + Pi [mitochondria] + thiamin-P [mitochondria]
   Genes: NTPCR